LNT-DEGRADATION in an organism or community that the file does not name
Subsystem of R_gnavus (DriesClose/Validation-PaRMMoSaHN), a genome-scale metabolic model of an organism or community that the file does not name. It holds 15 reactions and 9 genes.

reaction | equation | compartment | EC | gene rule | PMID
ATP phosphohydrolase (disaccharide-importing) | H2O [cytosol] + ATP [cytosol] + LACT [extracellular space] => Phosphate [cytosol] + H+ [cytosol] + ADP [cytosol] + LACT [cytosol] | several | 3.6.3.18 | BPNJPA_03120 or BPNJPA_09160 or BPNJPA_15245 | -
Lactose galactohydrolase | H2O + LACT => D-Glucose + Galactose | cytosol | 3.2.1.108 | BPNJPA_01150 and BPNJPA_08375 | -
Lactose galactohydrolase | H2O + LACT => Galactose + ALPHA-D-GLUCOSE | cytosol | 3.2.1.108 | BPNJPA_01150 and BPNJPA_08375 | -
Lactose galactohydrolase | H2O + LACT => beta D-Galactose + ALPHA-D-GLUCOSE | cytosol | 3.2.1.108 | BPNJPA_08375 | -
Lactase | H2O + LACT => beta-D-Glucose + beta D-Galactose | cytosol | 3.2.1.108 | BPNJPA_08375 | -
ATP phosphohydrolase (disaccharide-importing) | H2O [cytosol] + ATP [cytosol] + Amylotriose [extracellular space] => Phosphate [cytosol] + H+ [cytosol] + ADP [cytosol] + Amylotriose [cytosol] | several | 3.6.3.18, 7.5.2.2 | BPNJPA_03120 or BPNJPA_09160 or BPNJPA_15245 | -
ATP phosphohydrolase (disaccharide-importing) | H2O [cytosol] + ATP [cytosol] + Maltoheptaose [extracellular space] => Phosphate [cytosol] + H+ [cytosol] + ADP [cytosol] + Maltoheptaose [cytosol] | several | 3.6.3.18 | BPNJPA_03120 or BPNJPA_09160 or BPNJPA_15245 | -
ATP phosphohydrolase (disaccharide-importing) | H2O [cytosol] + ATP [cytosol] + TRHL [extracellular space] => Phosphate [cytosol] + H+ [cytosol] + ADP [cytosol] + TRHL [cytosol] | several | 3.6.3.18 | BPNJPA_02680 or BPNJPA_03120 or BPNJPA_06530 or BPNJPA_09160 or BPNJPA_10575 or BPNJPA_15245 | -
ATP phosphohydrolase (disaccharide-importing) | H2O [cytosol] + ATP [cytosol] + Stachyose [extracellular space] => Phosphate [cytosol] + H+ [cytosol] + ADP [cytosol] + Stachyose [cytosol] | several | 3.6.3.18 | BPNJPA_03120 or BPNJPA_09160 or BPNJPA_15245 | -
ATP phosphohydrolase (lbeta-lactose importing) | H2O [cytosol] + ATP [cytosol] + beta-Lactose [extracellular space] => Phosphate [cytosol] + H+ [cytosol] + ADP [cytosol] + beta-Lactose [cytosol] | several | 3.6.3.18, 7.5.2.2 | BPNJPA_03120 or BPNJPA_09160 or BPNJPA_15245 | -
Lactose galactohydrolase | H2O + beta-Lactose => beta-D-Glucose + beta D-Galactose | cytosol | 3.2.1.108 | BPNJPA_08375 | -
Lactose galactohydrolase | H2O + beta-Lactose => D-Glucose + Galactose | cytosol | 3.2.1.108 | BPNJPA_08375 | -
Lacto-N-biose ABC transporter | H2O [cytosol] + ATP [cytosol] + Lacto-N-biose [extracellular space] => Phosphate [cytosol] + H+ [cytosol] + ADP [cytosol] + Lacto-N-biose [cytosol] | several | 3.6.3.18, 7.5.2.2 | BPNJPA_03120 or BPNJPA_09160 or BPNJPA_15245 | -
beta-D-Galactopyranosyl-(13)-N-acetyl-D-hexosamine:phosphate galactosyltransferase | Phosphate + Lacto-N-biose => D-Galactose 1-phosphate + N-Acetyl-D-glucosamine | cytosol | 2.4.1.211 | BPNJPA_04060 | -
beta-D-galactopyranosyl-(1->3)-N-acetyl-D-hexosamine:phosphate galactosyltransferase | Phosphate + Lacto-N-biose => D-Galactose 1-phosphate + N-Acetyl-beta-D-glucosamine | cytosol | 2.4.1.211 | BPNJPA_04060 | -

Genes: BPNJPA_01150, BPNJPA_08375, BPNJPA_04060, BPNJPA_03120, BPNJPA_09160, BPNJPA_15245, BPNJPA_02680, BPNJPA_06530, BPNJPA_10575